Nucleotide Metabolism in an organism or community that the file does not name
Subsystem of Btheta_base (Unsaif/metabolic_modelling_advancements), a genome-scale metabolic model of an organism or community that the file does not name. It holds 5 reactions and 4 genes.
The model file names no subsystems; reactions are grouped by the subsystem or pathway that their identifiers have in BiGG, VMH, KEGG or MetaCyc, so a group may be only a fragment of its pathway.

- AMP + Inorganic triphosphate <=> ADP + Diphosphate in the cytosol. Adenylate kinase (Inorganic triphosphate) (EC 2.7.4.3), encoded by NP_813298.1.
- CMP + H+ + H2O => Ammonium + UMP in the cytosol. CMP deaminase (EC 3.5.4.12), encoded by NP_813171.1.
- ATP + Ammonium + UTP => ADP + CTP + 2 H+ + Phosphate in the cytosol. CTP synthase  NH3 (EC 6.3.4.2), encoded by NP_809503.1.
- H+ + H2O + 5-Methylcytosine <=> Ammonium + Thymine in the cytosol. 5-Methylcytosine aminohydrolase (EC 3.5.4.1), encoded by NP_811147.1.
- (S)-Dihydroorotate + NAD+ => H+ + NADH + Orotate in the cytosol. Dihydoorotic acid dehydrogenase NAD, no gene assigned.